De Novo Triacylglycerol Biosynthesis TG(24:1(15Z)/20:3(8Z,11Z,14Z)/20:2(11Z,14Z)) (SMP0037116, PW038019)

Organism: Homo sapiens
Category: Metabolic

Description:
A triglyceride (TG, triacylglycerol, TAG, or triacylglyceride) is an ester derived from glycerol and three fatty acids. Triglycerides are the main constituents of body fat in humans and other animals, as well as vegetable fat. They are also present in the blood to enable the bidirectional transference of adipose fat and blood glucose from the liver, and are a major component of human skin oils. (Wikipedia) De novo biosynthesis of triglycerides is also known as the phosphatidic acid pathway, and it is mainly associated with the liver and adipose tissue. All membrane-localized enzymes are coloured dark green in the image. First, dihydroxyacetone phosphate (or glycerone phosphate) from glycolysis is used by the cytosolic enzyme glycerol-3-phosphate dehydrogenase [NAD(+)] to synthesize sn-glycerol 3-phosphate. Second, the mitochondrial outer membrane enzyme glycerol-3-phosphate acyltransferase esterifies an acyl-group to the sn-1 position of sn-glycerol 3-phosphate to form 1-acyl-sn-glycerol 3-phosphate (lysophosphatidic acid or LPA). The next three steps are localized to the endoplasmic reticulum membrane. The enzyme 1-acyl-sn-glycerol-3-phosphate acyltransferase converts LPA into phosphatidic acid (1,2-diacyl-sn-glycerol 3-phosphate) by esterifying an acyl-group to the sn-2 position of the glycerol backbone. Next, magnesium-dependent phosphatidate phosphatase catalyzes the conversion of phosphatidic acid into diacylglycerol. Last, the enzyme diacylglycerol O-acyltransferase synthesizes triacylglycerol from diacylglycerol and a fatty acyl-CoA.

Proteins:
Glycerol-3-phosphate acyltransferase 1, mitochondrial (GPAM, Q9HCL2); Glycerol-3-phosphate dehydrogenase [NAD(+)], cytoplasmic (GPD1, P21695); 1-acyl-sn-glycerol-3-phosphate acyltransferase alpha (AGPAT1, Q99943); Diacylglycerol O-acyltransferase 1 (DGAT1, O75907); Phosphatidate phosphatase LPIN1 (LPIN1, Q14693)

Metabolites:
Coenzyme A; DG(24:1(15Z)/20:3(8Z,11Z,14Z)/0:0); Dihomo-gamma-Linolenoyl-CoA; Dihydroxyacetone phosphate; Eicosadienoyl-CoA; Glycerol 3-phosphate; Hydrogen Ion; LPA(24:1(15Z)/0:0); NAD; NADH; Nervonoyl-CoA; PA(24:1(15Z)/20:3(8Z,11Z,14Z)); Phosphate; TG(24:1(15Z)/20:3(8Z,11Z,14Z)/20:2(11Z,14Z)); Water

Reactions and transport:
1. NADH + Dihydroxyacetone phosphate + Hydrogen Ion => NAD + Glycerol 3-phosphate; catalysed by Glycerol-3-phosphate dehydrogenase [NAD(+)], cytoplasmic (GPD1)
2. Nervonoyl-CoA + Glycerol 3-phosphate => Coenzyme A + LPA(24:1(15Z)/0:0); catalysed by Glycerol-3-phosphate acyltransferase 1, mitochondrial (GPAM)
3. Dihomo-gamma-Linolenoyl-CoA + LPA(24:1(15Z)/0:0) => Coenzyme A + PA(24:1(15Z)/20:3(8Z,11Z,14Z)); catalysed by 1-acyl-sn-glycerol-3-phosphate acyltransferase alpha (AGPAT1)
4. PA(24:1(15Z)/20:3(8Z,11Z,14Z)) + Water => DG(24:1(15Z)/20:3(8Z,11Z,14Z)/0:0) + Phosphate; catalysed by Phosphatidate phosphatase LPIN1 (LPIN1)
5. Eicosadienoyl-CoA + DG(24:1(15Z)/20:3(8Z,11Z,14Z)/0:0) => Coenzyme A + TG(24:1(15Z)/20:3(8Z,11Z,14Z)/20:2(11Z,14Z)); catalysed by Diacylglycerol O-acyltransferase 1 (DGAT1)

Linked pathways:
Glycolysis via Dihydroxyacetone phosphate

References:
PMID 18238778, PMID 21873652, PMID 16214399, PMID 8944226, PMID 24549054, PMID 7772607, PMID 14702039, PMID 17974005